One subsystem of C_reinhardtii_iCre1355_auto (ankueken/network_reduction_by_balanced_complexes), a genome-scale metabolic model of an organism or community that the file does not name: 59 reactions.
The model file names no subsystems; reactions are grouped by the subsystem or pathway that their identifiers have in BiGG, VMH, KEGG or MetaCyc, so a group may be only a fragment of its pathway.

- CO2 [cytosol] -> CO2 [mitochondrion]. CO2 transport  diffusion   mitochondrial, no gene assigned.
- Hydrogen peroxide [cytosol] -> Hydrogen peroxide [mitochondrion]. Hydrogen peroxide transport via diffusion, mitochondria, no gene assigned.
- H2O [cytosol] -> H2O [mitochondrion]. H2O transport  mitochondrial, no gene assigned.
- H+ [cytosol] + Ammonium [cytosol] -> H+ [mitochondrion] + Ammonium [mitochondrion]. NH3 mitochondrial transport, no gene assigned.
- L-Glutamine [cytosol] + H+ [cytosol] -> L-Glutamine [mitochondrion] + H+ [mitochondrion]. L-glutamine transport via electroneutral transporter, no gene assigned.
- CO2 [mitochondrion] -> CO2 [cytosol]. CO2 transport  diffusion   mitochondrial, no gene assigned.
- Hydrogen peroxide [mitochondrion] -> Hydrogen peroxide [cytosol]. Hydrogen peroxide transport via diffusion, mitochondria, no gene assigned.
- H2O [mitochondrion] -> H2O [cytosol]. H2O transport  mitochondrial, no gene assigned.
- H+ [mitochondrion] + Ammonium [mitochondrion] -> H+ [cytosol] + Ammonium [cytosol]. NH3 mitochondrial transport, no gene assigned.
- 3-(4-Hydroxyphenyl)pyruvate [cytosol] + H+ [cytosol] -> 3-(4-Hydroxyphenyl)pyruvate [mitochondrion] + H+ [mitochondrion]. 3  4 hydroxyphenyl pyruvate mitochondrial transport via proton symport, no gene assigned.
- 3-(4-Hydroxyphenyl)pyruvate [mitochondrion] + H+ [mitochondrion] -> 3-(4-Hydroxyphenyl)pyruvate [cytosol] + H+ [cytosol]. 3  4 hydroxyphenyl pyruvate mitochondrial transport via proton symport, no gene assigned.
- (S)-3-Methyl-2-oxopentanoate [cytosol] -> (S)-3-Methyl-2-oxopentanoate [mitochondrion]. 3 Methyl 2 oxopentanoate transport  diffusion  mitochondrial, no gene assigned.
- (S)-3-Methyl-2-oxopentanoate [mitochondrion] -> (S)-3-Methyl-2-oxopentanoate [cytosol]. 3 Methyl 2 oxopentanoate transport  diffusion  mitochondrial, no gene assigned.
- 4-Aminobutanoate [cytosol] -> 4-Aminobutanoate [mitochondrion]. 4 aminobutanoate mitochondrial transport via diffusion, no gene assigned.
- 4-Aminobutanoate [mitochondrion] -> 4-Aminobutanoate [cytosol]. 4 aminobutanoate mitochondrial transport via diffusion, no gene assigned.
- Acetoacetate [cytosol] -> Acetoacetate [mitochondrion]. Acetoacetate transport via diffusion, mitochondria, no gene assigned.
- Acetoacetate [mitochondrion] -> Acetoacetate [cytosol]. Acetoacetate transport via diffusion, mitochondria, no gene assigned.
- Acetate [cytosol] -> Acetate [mitochondrion]. Acetate transport  mitochondrial, no gene assigned.
- Acetate [mitochondrion] -> Acetate [cytosol]. Acetate transport  mitochondrial, no gene assigned.
- Adenosine [cytosol] -> Adenosine [mitochondrion]. Equilibrative nucleoside transporter, mitochondrial, no gene assigned.
- Adenosine [mitochondrion] -> Adenosine [cytosol]. Equilibrative nucleoside transporter, mitochondrial, no gene assigned.
- S-Adenosyl-L-homocysteine [cytosol] + S-Adenosyl-L-methionine [mitochondrion] -> S-Adenosyl-L-homocysteine [mitochondrion] + S-Adenosyl-L-methionine [cytosol]. S-Adenosyl-L-methionine reversible transport, mitochondrial, no gene assigned.
- S-Adenosyl-L-homocysteine [mitochondrion] + S-Adenosyl-L-methionine [cytosol] -> S-Adenosyl-L-homocysteine [cytosol] + S-Adenosyl-L-methionine [mitochondrion]. S-Adenosyl-L-methionine reversible transport, mitochondrial, no gene assigned.
- L-Asparagine [cytosol] + H+ [cytosol] -> L-Asparagine [mitochondrion] + 2 H+ [mitochondrion]. L-asparagine transport, mitochondrial, no gene assigned.
- L-Asparagine [mitochondrion] + 2 H+ [mitochondrion] -> L-Asparagine [cytosol] + H+ [cytosol]. L-asparagine transport, mitochondrial, no gene assigned.
- L-Malate [cytosol] + Succinate [mitochondrion] -> L-Malate [mitochondrion] + Succinate [cytosol]. Dicarboxylate transport, mitochondrial, no gene assigned.
- L-Malate [mitochondrion] + Succinate [cytosol] -> L-Malate [cytosol] + Succinate [mitochondrion]. Dicarboxylate transport, mitochondrial, no gene assigned.
- H+ [cytosol] + D-Lactate [cytosol] -> H+ [mitochondrion] + D-Lactate [mitochondrion]. D lactate transport  mitochondrial, no gene assigned.
- H+ [mitochondrion] + D-Lactate [mitochondrion] -> H+ [cytosol] + D-Lactate [cytosol]. D lactate transport  mitochondrial, no gene assigned.
- Ethanol [cytosol] -> Ethanol [mitochondrion]. Ethanol transport to mitochondria  diffusion, no gene assigned.
- Ethanol [mitochondrion] -> Ethanol [cytosol]. Ethanol transport to mitochondria  diffusion, no gene assigned.
- Butanoyl-CoA [cytosol] -> Butanoyl-CoA [mitochondrion]. Butanoyl-CoA transport (mitochondria), no gene assigned.
- Butanoyl-CoA [mitochondrion] -> Butanoyl-CoA [cytosol]. Butanoyl-CoA transport (mitochondria), no gene assigned.
- Glycine [cytosol] + H+ [cytosol] -> Glycine [mitochondrion] + H+ [mitochondrion]. Glycine passive transport to mitochondria, no gene assigned.
- Glycine [mitochondrion] + H+ [mitochondrion] -> Glycine [cytosol] + H+ [cytosol]. Glycine passive transport to mitochondria, no gene assigned.
- Hydroxymethylglutaryl CoA C27H39N7O20P3S [cytosol] -> Hydroxymethylglutaryl CoA C27H39N7O20P3S [mitochondrion]. Hydroxymethylglutaryl CoA reversible mitochondrial transport, no gene assigned.
- Hydroxymethylglutaryl CoA C27H39N7O20P3S [mitochondrion] -> Hydroxymethylglutaryl CoA C27H39N7O20P3S [cytosol]. Hydroxymethylglutaryl CoA reversible mitochondrial transport, no gene assigned.
- L-Methionine [cytosol] -> L-Methionine [mitochondrion]. Methionine transport, mitochondria, no gene assigned.
- L-Methionine [mitochondrion] -> L-Methionine [cytosol]. Methionine transport, mitochondria, no gene assigned.
- H+ [cytosol] + 5,10-Methylenetetrahydrofolate [cytosol] -> H+ [mitochondrion] + 5,10-Methylenetetrahydrofolate [mitochondrion]. 5,10-Methylenetetrahydrofolate transport from the cytosol to the mitochondria, no gene assigned.
- H+ [mitochondrion] + 5,10-Methylenetetrahydrofolate [mitochondrion] -> H+ [cytosol] + 5,10-Methylenetetrahydrofolate [cytosol]. 5,10-Methylenetetrahydrofolate transport from the cytosol to the mitochondria, no gene assigned.
- Palmitoyl-CoA (n-C16:0CoA) [mitochondrion] -> Palmitoyl-CoA (n-C16:0CoA) [cytosol]. Palmitoyl-CoA transport (mitochondria), no gene assigned.
- Palmitoyl-CoA (n-C16:0CoA) [cytosol] -> Palmitoyl-CoA (n-C16:0CoA) [mitochondrion]. Palmitoyl-CoA transport (mitochondria), no gene assigned.
- Propionate (n-C3:0) [cytosol] -> Propionate (n-C3:0) [mitochondrion]. Propanoate transport, mitochondria, no gene assigned.
- Propionate (n-C3:0) [mitochondrion] -> Propionate (n-C3:0) [cytosol]. Propanoate transport, mitochondria, no gene assigned.
- Propanoyl-CoA [cytosol] -> Propanoyl-CoA [mitochondrion]. Propanoyl-CoA transport, mitochondria, no gene assigned.
- Propanoyl-CoA [mitochondrion] -> Propanoyl-CoA [cytosol]. Propanoyl-CoA transport, mitochondria, no gene assigned.
- H+ [cytosol] + L-Proline [cytosol] -> H+ [mitochondrion] + L-Proline [mitochondrion]. L proline transport  mitochondrial, no gene assigned.
- H+ [mitochondrion] + L-Proline [mitochondrion] -> H+ [cytosol] + L-Proline [cytosol]. L proline transport  mitochondrial, no gene assigned.
- Pyruvate [cytosol] -> Pyruvate [mitochondrion]. Pyruvate transport by free diffusion, mitochondrial, no gene assigned.
- Pyruvate [mitochondrion] -> Pyruvate [cytosol]. Pyruvate transport by free diffusion, mitochondrial, no gene assigned.
- H+ [cytosol] + 5,6,7,8-Tetrahydrofolate [cytosol] -> H+ [mitochondrion] + 5,6,7,8-Tetrahydrofolate [mitochondrion]. 5,6,7,8-Tetrahydrofolate transport, diffusion, mitochondrial, no gene assigned.
- H+ [mitochondrion] + 5,6,7,8-Tetrahydrofolate [mitochondrion] -> H+ [cytosol] + 5,6,7,8-Tetrahydrofolate [cytosol]. 5,6,7,8-Tetrahydrofolate transport, diffusion, mitochondrial, no gene assigned.
- UTP C9H11N2O15P3 [cytosol] -> UTP C9H11N2O15P3 [mitochondrion]. UTPUMP antiport, no gene assigned.
- UTP C9H11N2O15P3 [mitochondrion] -> UTP C9H11N2O15P3 [cytosol]. UTPUMP antiport, no gene assigned.
- 5-Phospho-alpha-D-ribose 1-diphosphate [cytosol] -> 5-Phospho-alpha-D-ribose 1-diphosphate [mitochondrion]. PRPP reversible transport  mitochondrial, no gene assigned.
- 5-Phospho-alpha-D-ribose 1-diphosphate [mitochondrion] -> 5-Phospho-alpha-D-ribose 1-diphosphate [cytosol]. PRPP reversible transport  mitochondrial, no gene assigned.
- Dihydroxyacetone phosphate [cytosol] -> Dihydroxyacetone phosphate [mitochondrion]. Dihydroxyacetone phosphate transport  mitochondrial, no gene assigned.
- Dihydroxyacetone phosphate [mitochondrion] -> Dihydroxyacetone phosphate [cytosol]. Dihydroxyacetone phosphate transport  mitochondrial, no gene assigned.

Subsystem: Transport, Mitochondrial